One subsystem of Barnesiella_intestinihominis_YIT_11860_SEED_model (LuisSoares/MMinte), a genome-scale metabolic model of Barnesiella intestinihominis YIT 11860: 4 reactions and 5 genes.
The model file names no subsystems; reactions are grouped by the subsystem or pathway that their identifiers have in BiGG, VMH, KEGG or MetaCyc, so a group may be only a fragment of its pathway.

reaction | equation | compartment | EC | gene rule | PMID
D-Xylulose-5-phosphate:formaldehyde glycolaldehydetransferase | Formaldehyde + D-Xylulose5-phosphate <-> Glyceraldehyde3-phosphate + Glycerone | cytosol_0 | 2.2.1.3 | RefSeq.742726.3.ADLE01000008.CDS.392866.394764.rev | -
D fructose 1 6 bisphosphate D glyceraldehyde 3 phosphate lyase glycerone phosphate forming | D-fructose-1,6-bisphosphate <-> Glycerone-phosphate + Glyceraldehyde3-phosphate | cytosol_0 | 4.1.2.13 | fig|742726.3.peg.2445 | -
ATP:D-fructose-6-phosphate 1-phosphotransferase | ATP + D-fructose-6-phosphate <-> ADP + H+ + D-fructose-1,6-bisphosphate | cytosol_0 | 2.7.1.11 | fig|742726.3.peg.820 | -
D-Fructose-1,6-bisphosphate 1-phosphohydrolase | H2O + D-fructose-1,6-bisphosphate -> Phosphate + D-fructose-6-phosphate | cytosol_0 | 3.1.3.11 | RefSeq.742726.3.ADLE01000014.CDS.123343.124470.rev or fig|742726.3.peg.2010 | -

Subsystem: Methane metabolism